Pathway: Methane metabolism - Curtobacterium sp. TXMA1
KEGG pathway curt00680
Organism: Curtobacterium sp. TXMA1 (Prokaryotes > Bacteria > Actinomycetota > Curtobacterium)
Projected from a reference pathway through KEGG orthologs, so not all of it need apply to this organism.
Only part of this genome's gene assignments is listed here.
Class: Metabolism > Energy metabolism

Serine biosynthesis, glycerate-3P => serine (module M00020, complete in this genome)
Step 1: 3-Phospho-D-glycerate => 3-Phosphonooxypyruvate. 3-Phospho-D-glycerate + NAD+ <=> 3-Phosphonooxypyruvate + NADH + H+ (R01513, EC 1.1.1.95). Catalysed by D-3-phosphoglycerate dehydrogenase / 2-oxoglutarate reductase: serA (LCG91_09980).
Step 2: 3-Phosphonooxypyruvate => O-Phospho-L-serine. O-Phospho-L-serine + 2-Oxoglutarate <=> 3-Phosphonooxypyruvate + L-Glutamate (R04173, EC 2.6.1.52). Catalysed by phosphoserine aminotransferase: serC (LCG91_14090).
Step 3: O-Phospho-L-serine => L-Serine. O-Phospho-L-serine + H2O <=> L-Serine + Orthophosphate (R00582, EC 3.1.3.3). Catalysed by phosphoserine phosphatase: serB (LCG91_08310).

Formaldehyde assimilation, ribulose monophosphate pathway (module M00345, complete in this genome)
Step 1: D-Ribulose 5-phosphate + Formaldehyde => D-arabino-Hex-3-ulose 6-phosphate. Reaction R05338.
Step 2: D-arabino-Hex-3-ulose 6-phosphate <=> D-Fructose 6-phosphate (R05339, EC 5.3.1.27). Catalysed by 6-phospho-3-hexuloisomerase: hxlB (LCG91_12660).
Step 3: D-Fructose 6-phosphate => D-Fructose 1,6-bisphosphate. Reaction R00756.
Step 4: D-Fructose 1,6-bisphosphate <=> D-Glyceraldehyde 3-phosphate. D-Fructose 1,6-bisphosphate <=> Glycerone phosphate + D-Glyceraldehyde 3-phosphate (R01068, EC 4.1.2.13). Catalysed by fructose-bisphosphate aldolase, class II: fbaA (LCG91_03920).

Further reactions
- 2-Phospho-D-glycerate <=> Phosphoenolpyruvate. 2-Phospho-D-glycerate <=> Phosphoenolpyruvate + H2O (R00658, EC 4.2.1.11). Catalysed by enolase 1/2/3: eno (LCG91_03775).
- Acetyl phosphate <=> Acetyl-CoA. Acetyl-CoA + Orthophosphate <=> CoA + Acetyl phosphate (R00230, EC 2.3.1.8). Catalysed by phosphate acetyltransferase: pta (LCG91_10820).
- Acetate <=> Acetyl-CoA. ATP + Acetate + CoA <=> AMP + Diphosphate + Acetyl-CoA (R00235, EC 6.2.1.1). Catalysed by acetyl-CoA synthetase: LCG91_06875, acs (LCG91_10710).
- D-Fructose 1,6-bisphosphate => D-Fructose 6-phosphate. D-Fructose 1,6-bisphosphate + H2O <=> D-Fructose 6-phosphate + Orthophosphate (R00762, EC 3.1.3.11). Catalysed by fructose-1,6-bisphosphatase II: glpX (LCG91_03925).
- Formaldehyde => Formate. Formaldehyde + NAD+ + H2O <=> Formate + NADH + H+ (R00604, EC 1.2.1.46). Catalysed by glutathione-independent formaldehyde dehydrogenase: fdhA (LCG91_12990).

Modules complete in this genome
- Serine biosynthesis, glycerate-3P => serine (M00020)
- Formaldehyde assimilation, ribulose monophosphate pathway (M00345)
